Ribosome - Cellulomonas sp. ES6
KEGG pathway cele03010
Organism: Cellulomonas sp. ES6 (Prokaryotes > Bacteria > Actinomycetota > Cellulomonas)
The steps and any description are KEGG's general ones. This genome's genes are matched to them by orthology.
Only part of this genome's gene assignments is listed here.
Class: Genetic Information Processing > Translation

Genes
rplA (P9841_08575): large subunit ribosomal protein L1 [K02863]
rplJ (P9841_15315): large subunit ribosomal protein L10 [K02864]
rplK (P9841_08580): large subunit ribosomal protein L11 [K02867]
rplN (P9841_15420): large subunit ribosomal protein L14 [K02874]
rplO (P9841_15465): large subunit ribosomal protein L15 [K02876]
rplP (P9841_15405): large subunit ribosomal protein L16 [K02878]
rplQ (P9841_15520): large subunit ribosomal protein L17 [K02879]
rplR (P9841_15450): large subunit ribosomal protein L18 [K02881]
rplT (P9841_18840): large subunit ribosomal protein L20 [K02887]
rplU (P9841_04585): large subunit ribosomal protein L21 [K02888]
rplV (P9841_15395): large subunit ribosomal protein L22 [K02890]
rpmA (P9841_04580): large subunit ribosomal protein L27 [K02899]
rpmB (P9841_04685): large subunit ribosomal protein L28 [K02902]
rpmB (P9841_05510): large subunit ribosomal protein L28 [K02902]
rpmC (P9841_15410): large subunit ribosomal protein L29 [K02904]
rpmD (P9841_15460): large subunit ribosomal protein L30 [K02907]
rpmF (P9841_04640): large subunit ribosomal protein L32 [K02911]
rpmF (P9841_05535): large subunit ribosomal protein L32 [K02911]
rpmG (P9841_05515): large subunit ribosomal protein L33 [K02913]
rpmG (P9841_08660): large subunit ribosomal protein L33 [K02913]
rpmH (P9841_11035): large subunit ribosomal protein L34 [K02914]
rpmI (P9841_18835): large subunit ribosomal protein L35 [K02916]
ykgO (P9841_05530): large subunit ribosomal protein L36 [K02919]
rpmJ (P9841_15500): large subunit ribosomal protein L36 [K02919]
rplE (P9841_15430): large subunit ribosomal protein L5 [K02931]
rplF (P9841_15445): 50S ribosomal protein L6 [K02933]
rplL (P9841_15320): large subunit ribosomal protein L7/L12 [K02935]
rplI (P9841_11160): large subunit ribosomal protein L9 [K02939]
rpsA (P9841_00605): small subunit ribosomal protein S1 [K02945]
rpsK (P9841_15510): small subunit ribosomal protein S11 [K02948]
rpsL (P9841_15335): small subunit ribosomal protein S12 [K02950]
rpsM (P9841_15505): small subunit ribosomal protein S13 [K02952]
rpsO (P9841_18270): small subunit ribosomal protein S15 [K02956]
rpsP (P9841_18020): small subunit ribosomal protein S16 [K02959]
rpsR (P9841_11155): small subunit ribosomal protein S18 [K02963]
rpsS (P9841_15390): small subunit ribosomal protein S19 [K02965]
rpsB (P9841_18095): small subunit ribosomal protein S2 [K02967]
rpsC (P9841_15400): small subunit ribosomal protein S3 [K02982]
rpsD (P9841_00930): small subunit ribosomal protein S4 [K02986]
rpsE (P9841_15455): small subunit ribosomal protein S5 [K02988]
rpsF (P9841_11145): small subunit ribosomal protein S6 [K02990]
rpsH (P9841_15440): small subunit ribosomal protein S8 [K02994]
rpsI (P9841_15615): small subunit ribosomal protein S9 [K02996]
